Histidine metabolism in Blautia gnavus ERR1203926
Subsystem of AGORA2 Blautia gnavus ERR1203926, a genome-scale metabolic model of Blautia gnavus ERR1203926, version 2.01. It holds 11 reactions and 12 genes.

1. ATP phosphoribosyltransferase, EC 2.4.2.17
   ATP + 5-Phospho-alpha-D-ribose 1-diphosphate → Diphosphate + 1-(5-Phosphoribosyl)-ATP  (cytosol)
   Genes: ERR1203926.contigs.RAST.CDS.3035 or (ERR1203926.contigs.RAST.CDS.3034 and unknown gene)

2. phosphoribosyl-ATP pyrophosphatase, EC 3.6.1.31
   H2O + 1-(5-Phosphoribosyl)-ATP → H+ + Diphosphate + 1-(5-Phosphoribosyl)-AMP  (cytosol)
   Genes: ERR1203926.contigs.RAST.CDS.3038 and ERR1203926.contigs.RAST.CDS.3038

3. phosphoribosyl-AMP cyclohydrolase, EC 3.5.4.19
   H2O + 1-(5-Phosphoribosyl)-AMP → 1-(5-Phosphoribosyl)-5-[(5-phosphoribosylamino)methylideneamino]imidazole-4-carboxamide  (cytosol)
   Genes: ERR1203926.contigs.RAST.CDS.3038 and ERR1203926.contigs.RAST.CDS.3038

4. 1-(5-phosphoribosyl)-5-[(5-phosphoribosylamino)methylideneamino)imidazole-4-carboxamide isomerase, EC 5.3.1.16
   1-(5-Phosphoribosyl)-5-[(5-phosphoribosylamino)methylideneamino]imidazole-4-carboxamide ⇌ 5-[(5-phospho-1-deoxyribulos-1-ylamino)methylideneamino]-1-(5-phosphoribosyl)imidazole-4-carboxamide  (cytosol)
   Genes: ERR1203926.contigs.RAST.CDS.3038 or ERR1203926.contigs.RAST.CDS.2101

5. Imidazole-glycerol-3-phosphate synthase, EC 2.4.2.-
   L-glutamine + 5-[(5-phospho-1-deoxyribulos-1-ylamino)methylideneamino]-1-(5-phosphoribosyl)imidazole-4-carboxamide → 5-Amino-1-(5-Phospho-D-ribosyl)imidazole-4-carboxamide + D-erythro-1-(Imidazol-4-yl)glycerol 3-phosphate + L-glutamate + H+  (cytosol)
   Genes: ERR1203926.contigs.RAST.CDS.191 and ERR1203926.contigs.RAST.CDS.192

6. imidazoleglycerol-phosphate dehydratase, EC 4.2.1.19
   D-erythro-1-(Imidazol-4-yl)glycerol 3-phosphate → H2O + 3-(Imidazol-4-yl)-2-oxopropyl phosphate  (cytosol)
   Genes: ERR1203926.contigs.RAST.CDS.3037

7. Histidinol-phosphate aminotransferase (EC 2.6.1.9)
   2-Oxoglutarate + L-Histidinol phosphate ⇌ L-glutamate + 3-(Imidazol-4-yl)-2-oxopropyl phosphate  (cytosol)
   Genes: unknown gene and ERR1203926.contigs.RAST.CDS.1423

8. histidinol-phosphatase, EC 3.1.3.15
   H2O + L-Histidinol phosphate → L-Histidinol + phosphate  (cytosol)
   Genes: ERR1203926.contigs.RAST.CDS.2588

9. L-histidinol:NAD+ oxidoreductase
   L-Histidinol + NAD+ ⇌ H+ + L-Histidinal + NADH  (cytosol)
   Genes: ERR1203926.contigs.RAST.CDS.3036

10. L-histidinal:NAD+ oxidoreductase
   H2O + L-Histidinal + NAD+ → 2 H+ + L-histidine + NADH  (cytosol)
   Genes: ERR1203926.contigs.RAST.CDS.3036

11. Imidazole Acetaldeyde Dehydrogenase, EC 1.2.1.3
   H2O + imidazole-4-acetaldehyde + NAD+ → 2 H+ + imidazol-4-ylacetate + NADH  (cytosol)
   Genes: ERR1203926.contigs.RAST.CDS.2968 or ERR1203926.contigs.RAST.CDS.705

Genes: ERR1203926.contigs.RAST.CDS.3035, ERR1203926.contigs.RAST.CDS.3034, ERR1203926.contigs.RAST.CDS.3036, ERR1203926.contigs.RAST.CDS.2588, ERR1203926.contigs.RAST.CDS.1423, ERR1203926.contigs.RAST.CDS.191, ERR1203926.contigs.RAST.CDS.192, ERR1203926.contigs.RAST.CDS.3037, ERR1203926.contigs.RAST.CDS.2968, ERR1203926.contigs.RAST.CDS.705, ERR1203926.contigs.RAST.CDS.3038, ERR1203926.contigs.RAST.CDS.2101